Glycine, serine and threonine metabolism in Saccharomyces cerevisiae S288C
Subsystem of Model Exported from COBRA Toolbox (hongzhonglu/yeast_GEM_multi_omics_analysis), a genome-scale metabolic model of Saccharomyces cerevisiae S288C. It holds 24 reactions and 20 genes.

1. aspartate kinase (r_0215)
   ATP + L-aspartate -> 4-phospho-L-aspartate + ADP  (cytoplasm)
   Genes: HOM3 [YER052C]

2. aspartate-semialdehyde dehydrogenase (r_0219)
   4-phospho-L-aspartate + H+ + NADPH -> L-aspartate 4-semialdehyde + NADP(+) + phosphate  (cytoplasm)
   Genes: HOM2 [YDR158W]

3. homoserine dehydrogenase (NADH) (r_0546)
   H+ + L-aspartate 4-semialdehyde + NADH -> L-homoserine + NAD  (cytoplasm)
   Genes: HOM6 [YJR139C]

4. homoserine kinase (r_0548)
   ATP + L-homoserine -> ADP + H+ + O-phospho-L-homoserine  (cytoplasm)
   Genes: THR1 [YHR025W]

5. threonine synthase (r_1041)
   H2O + O-phospho-L-homoserine -> L-threonine + phosphate  (cytoplasm)
   Genes: THR4 [YCR053W]

6. L-threonine deaminase (r_0692)
   L-threonine -> 2-oxobutanoate + ammonium  (cytoplasm)
   Genes: CHA1 [YCL064C]

7. homoserine dehydrogenase (NADP) (r_0547)
   H+ + L-aspartate 4-semialdehyde + NADPH -> L-homoserine + NADP(+)  (cytoplasm)
   Genes: HOM6 [YJR139C]

8. L-allo-threonine dehydrogenase (r_0676)
   L-allothreonine + NADP(+) <-> H+ + L-2-amino-3-oxobutanoate + NADPH  (cytoplasm)
   Genes: ORA1 [YMR226C]

9. glycine C-acetyltransferase (r_0500)
   CoA + L-2-amino-3-oxobutanoate -> acetyl-CoA + L-glycine  (cytoplasm)

10. glycine hydroxymethyltransferase (r_0502)
   L-serine + THF <-> 5,10-methylenetetrahydrofolate + H2O + L-glycine  (cytoplasm)
   Genes: SHM2 [YLR058C]
   Note: alternative MetaNetX ID MNXR124474 (PR #220)

11. L-2-amino-3-oxobutanoate decarboxylation (spontaneous) (r_1872)
   H+ + L-2-amino-3-oxobutanoate -> aminoacetone + CO2  (cytoplasm)

12. Aminoacetone:oxygen oxidoreductase(deaminating)(flavin-containing) (r_0200)
   aminoacetone + H2O + oxygen -> ammonium + hydrogen peroxide + methylglyoxal  (cytoplasm)

13. L-serine dehydrogenase (r_0690)
   L-serine + NADP(+) -> H+ + L-alpha-formylglycine + NADPH  (cytoplasm)
   Genes: ORA1 [YMR226C]

14. glycine hydroxymethyltransferase (r_0503)
   L-serine + THF <-> 5,10-methylenetetrahydrofolate + H2O + L-glycine  (cytoplasm)
   Genes: SHM1 [YBR263W]
   Note: alternative MetaNetX ID MNXR124474 (PR #220)

15. glycine cleavage system (r_0501)
   L-glycine + NAD + THF -> 5,10-methylenetetrahydrofolate + ammonium + CO2 + NADH  (cytoplasm)
   Genes: GCV3 [YAL044C] and GCV1 [YDR019C] and LPD1 [YFL018C] and GCV2 [YMR189W]

16. glycine-cleavage complex (lipoamide) (r_0505)
   dihydrolipoamide + NAD -> H+ + lipoamide + NADH  (cytoplasm)
   Genes: (GCV3 [YAL044C] and GCV1 [YDR019C] and LPD1 [YFL018C] and GCV2 [YMR189W]) or (KGD2 [YDR148C] and LPD1 [YFL018C] and KGD1 [YIL125W])

17. phosphoglycerate dehydrogenase (r_0891)
   3-phosphonato-D-glycerate(3-) + NAD -> 3-phospho-hydroxypyruvate + H+ + NADH  (cytoplasm)
   Genes: SER3 [YER081W] or SER33 [YIL074C]

18. phosphoserine transaminase (r_0918)
   3-phospho-hydroxypyruvate + L-glutamate -> 2-oxoglutarate + 3-phospho-serine  (cytoplasm)
   Genes: SER1 [YOR184W]

19. phosphoglycerate dehydrogenase (r_4570)
   NAD + 2-hydroxyglutarate <-> 2-oxoglutarate + H+ + NADH  (cytoplasm)
   Genes: SER33 [YIL074C] or SER3 [YER081W]
   Note: metabolites observed in metabolomics data (PR #156)

20. phosphoserine phosphatase (L-serine) (r_0917)
   3-phospho-serine + H2O -> L-serine + phosphate  (cytoplasm)
   Genes: SER2 [YGR208W]

21. cystathionine beta-synthase (r_0309)
   L-homocysteine + L-serine -> H2O + L-cystathionine  (cytoplasm)
   Genes: CYS4 [YGR155W]

22. L-serine deaminase (r_0689)
   L-serine -> ammonium + pyruvate  (cytoplasm)
   Genes: CHA1 [YCL064C]

23. acid phosphatase / phosphotransferase (r_4344)
   H2O + O-phospho-L-threonine -> L-threonine + phosphate  (cytoplasm)

24. D-O-Phosphoserine phosphohydrolase (r_4407)
   H2O + O-phosphonatooxy-D-serine(2-) <-> phosphate + D-Serine  (cytoplasm)